Cardiolipin Biosynthesis CL(a-13:0/i-12:0/a-13:0/i-20:0)[rac] (SMP0430322)

Organism: Mus musculus
Category: Metabolite Pathway / Metabolic

Description
Cardiolipin (CL) is an important component of the inner mitochondrial membrane where it constitutes about 20% of the total lipid composition. It is essential for the optimal function of numerous enzymes that are involved in mitochondrial energy metabolism (Wikipedia). Cardiolipin biosynthesis occurs mainly in the mitochondria, but there also exists an alternative synthesis route for CDP-diacylglycerol that takes place in the endoplasmic reticulum. This second route may supplement this pathway. All membrane-localized enzymes are coloured dark green in the image. First, dihydroxyacetone phosphate (or glycerone phosphate) from glycolysis is used by the cytosolic enzyme glycerol-3-phosphate dehydrogenase [NAD(+)] to synthesize sn-glycerol 3-phosphate. Second, the mitochondrial outer membrane enzyme glycerol-3-phosphate acyltransferase esterifies an acyl-group to the sn-1 position of sn-glycerol 3-phosphate to form 1-acyl-sn-glycerol 3-phosphate (lysophosphatidic acid or LPA). Third, the enzyme 1-acyl-sn-glycerol-3-phosphate acyltransferase converts LPA into phosphatidic acid (PA or 1,2-diacyl-sn-glycerol 3-phosphate) by esterifying an acyl-group to the sn-2 position of the glycerol backbone. PA is then transferred to the inner mitochondrial membrane to continue cardiolipin synthesis. Fourth, magnesium-dependent phosphatidate cytidylyltransferase catalyzes the conversion of PA into CDP-diacylglycerol. Fifth, CDP-diacylglycerol--glycerol-3-phosphate 3-phosphatidyltransferase synthesizes phosphatidylglycerophosphate (PGP). Sixth, phosphatidylglycerophosphatase and protein-tyrosine phosphatase dephosphorylates PGP to form phosphatidylglycerol (PG). Last, cardiolipin synthase catalyzes the synthesis of cardiolipin by transferring a phosphatidyl group from a second CDP-diacylglycerol to PG. It requires a divalent metal cation cofactor.

Reactions among these elements
1. Dihydroxyacetone phosphate + NADH => Glycerol 3-phosphate + NAD; enzyme: Glycerol-3-phosphate dehydrogenase [NAD(+)], cytoplasmic (Gpd1)
2. Anteisotridecanoyl-CoA + Glycerol 3-phosphate => Coenzyme A + LysoPA(a-13:0/0:0); enzyme: Glycerol-3-phosphate acyltransferase
3. LysoPA(a-13:0/0:0) + Isododecanoyl-CoA => PA(a-13:0/i-12:0) + Coenzyme A; enzyme: 1-Acyl-sn-glycerol-3-phosphate acyltransferase epsilon
4. Cytidine triphosphate + PA(a-13:0/i-12:0) => Pyrophosphate + CDP-DG(a-13:0/i-12:0); enzyme: Phosphatidate cytidylyltransferase 2
5. CDP-DG(a-13:0/i-12:0) + Glycerol 3-phosphate => PGP(a-13:0/i-12:0) + Cytidine monophosphate; enzyme: CDP-diacylglycerol--glycerol-3-phosphate 3-phosphatidyltransferase, mitochondrial

Proteins
Glycerol-3-phosphate dehydrogenase [NAD(+)], cytoplasmic (Gpd1, P13707); Glycerol-3-phosphate dehydrogenase [NAD(+)], cytoplasmic (Gpd1, Q5DTS5); 1-Acyl-sn-glycerol-3-phosphate acyltransferase epsilon (Agpat5, Q9D1E8); 1-acyl-sn-glycerol-3-phosphate acyltransferase epsilon (Agpat5, Q8CGN6); Phosphatidate cytidylyltransferase 2 (Cds2, Q99L43); Phosphatidate cytidylyltransferase 2 (Cds2, Q6NSU1); CDP-diacylglycerol--glycerol-3-phosphate 3-phosphatidyltransferase, mitochondrial (Pgs1, Q8BHF7); CDP-diacylglycerol--glycerol-3-phosphate 3-phosphatidyltransferase, mitochondrial (Pgs1, Q8R4R7); Phosphatidylglycerophosphatase and protein-tyrosine phosphatase 1 (Ptpmt1, Q66GT5); Phosphatidylglycerophosphatase and protein-tyrosine phosphatase 1 (Ptpmt1, Q9D622); Glycerol-3-phosphate acyltransferase; Cardiolipin synthase

Genes in the diagram
Gpam, Crls1

Metabolites
Anteisotridecanoyl-CoA; CDP-DG(a-13:0/i-12:0); CDP-DG(a-13:0/i-20:0); Coenzyme A; Cytidine monophosphate; Cytidine triphosphate; Dihydroxyacetone phosphate; Glycerol 3-phosphate; Hydrogen Ion; Isododecanoyl-CoA; LysoPA(a-13:0/0:0); NAD; NADH; PA(a-13:0/i-12:0); PG(16:0/16:0); PGP(a-13:0/i-12:0); Phosphate; Pyrophosphate; Water

References
PMID 3027100, PMID 3755721, PMID 3015943, PMID 1721057, PMID 16682971, PMID 16141072